Alanine and Aspartate Metabolism in an organism or community that the file does not name
Subsystem of ModelinRefCondition_ahcys (SystemsBioinformatics/cbmpy), a genome-scale metabolic model of an organism or community that the file does not name. It holds 6 reactions.
The model file names no subsystems; reactions are grouped by the subsystem or pathway that their identifiers have in BiGG, VMH, KEGG or MetaCyc, so a group may be only a fragment of its pathway.

1. alanine racemase (ALAR), EC 5.1.1.1
   L-Alanine <-> D-Alanine  (cytosol)

2. aspartate-semialdehyde dehydrogenase, irreversible (ASADi)
   H+ + NADPH + 4-Phospho-L-aspartate -> NADP+ + Phosphate + L-Aspartate 4-semialdehyde  (cytosol)

3. L-asparaginase (ASNN), EC 3.5.1.1, 3.5.1.38, 3.5.5.4
   H2O + L-Asparagine -> L-Aspartate + Ammonium  (cytosol)

4. aspartate transaminase (ASPTA), EC 2.6.1.1
   2-Oxoglutarate + L-Aspartate <-> L-Glutamate + Oxaloacetate  (cytosol)

5. L-aspartate oxidase (ASPO1), EC 1.4.3.16, 1.4.3.2
   L-Aspartate + H2O + O2 -> Ammonium + Oxaloacetate + Hydrogen peroxide  (cytosol)

6. asparagine synthase (glutamine-hydrolysing) (ASNS1), EC 6.3.5.4
   ATP + H2O + L-Glutamine + L-Aspartate -> H+ + Diphosphate + L-Glutamate + AMP + L-Asparagine  (cytosol)